A KEGG organism pathway
Organism: Mycobacterium tuberculosis 7199-99 (Prokaryotes > Bacteria > Actinomycetota > Mycobacterium)
The steps and any description are KEGG's general ones. This genome's genes are matched to them by orthology.
Only part of this genome's gene assignments is listed here.

[Reaction sequence 1]
1) 5-Phospho-alpha-D-ribose 1-diphosphate <=> 1-(5-Phospho-D-ribosyl)-ATP. 1-(5-Phospho-D-ribosyl)-ATP + Diphosphate <=> ATP + 5-Phospho-alpha-D-ribose 1-diphosphate (R01071, EC 2.4.2.17). Catalysed by ATP phosphoribosyltransferase: MT7199_2151.
2) 1-(5-Phospho-D-ribosyl)-ATP => Phosphoribosyl-AMP. 1-(5-Phospho-D-ribosyl)-ATP + H2O <=> Phosphoribosyl-AMP + Diphosphate (R04035, EC 3.6.1.31). Catalysed by phosphoribosyl-ATP pyrophosphohydrolase: hisE (MT7199_2152).
3) Phosphoribosyl-AMP => 5-(5-Phospho-D-ribosylaminoformimino)-1-(5-phosphoribosyl)-imidazole-4-carboxamide. Phosphoribosyl-AMP + H2O <=> 5-(5-Phospho-D-ribosylaminoformimino)-1-(5-phosphoribosyl)-imidazole-4-carboxamide (R04037, EC 3.5.4.19). Catalysed by phosphoribosyl-AMP cyclohydrolase: MT7199_1626.
4) 5-(5-Phospho-D-ribosylaminoformimino)-1-(5-phosphoribosyl)-imidazole-4-carboxamide <=> N-(5'-Phospho-D-1'-ribulosylformimino)-5-amino-1-(5''-phospho-D-ribosyl)-4-imidazolecarboxamide (R04640, EC 5.3.1.16). Catalysed by phosphoribosyl isomerase A: MT7199_1623.
5) N-(5'-Phospho-D-1'-ribulosylformimino)-5-amino-1-(5''-phospho-D-ribosyl)-4-imidazolecarboxamide => D-erythro-1-(Imidazol-4-yl)glycerol 3-phosphate. N-(5'-Phospho-D-1'-ribulosylformimino)-5-amino-1-(5''-phospho-D-ribosyl)-4-imidazolecarboxamide + L-Glutamine <=> D-erythro-1-(Imidazol-4-yl)glycerol 3-phosphate + 1-(5'-Phosphoribosyl)-5-amino-4-imidazolecarboxamide + L-Glutamate (R04558, EC 4.3.2.10). Catalysed by imidazole glycerol-phosphate synthase subunit HisF: MT7199_1625; imidazole glycerol-phosphate synthase subunit HisH: MT7199_1622.
6) D-erythro-1-(Imidazol-4-yl)glycerol 3-phosphate => 3-(Imidazol-4-yl)-2-oxopropyl phosphate. D-erythro-1-(Imidazol-4-yl)glycerol 3-phosphate <=> 3-(Imidazol-4-yl)-2-oxopropyl phosphate + H2O (R03457, EC 4.2.1.19). Catalysed by imidazoleglycerol-phosphate dehydratase: MT7199_1621.
7) 3-(Imidazol-4-yl)-2-oxopropyl phosphate <=> L-Histidinol phosphate. L-Histidinol phosphate + 2-Oxoglutarate <=> 3-(Imidazol-4-yl)-2-oxopropyl phosphate + L-Glutamate (R03243, EC 2.6.1.9). Catalysed by histidinol-phosphate aminotransferase: MT7199_1620, MT7199_2262, hisC2 (MT7199_3841).
8) L-Histidinol phosphate => L-Histidinol. L-Histidinol phosphate + H2O <=> L-Histidinol + Orthophosphate (R03013, EC 3.1.3.15). Catalysed by histidinol-phosphatase: MT7199_3175.
9) L-Histidinol => L-Histidinal. L-Histidinol + NAD+ <=> L-Histidinal + NADH + H+ (R03012, EC 1.1.1.23). Catalysed by histidinol dehydrogenase: hisD (MT7199_1619).
10) L-Histidinal => L-Histidine. L-Histidinal + H2O + NAD+ <=> L-Histidine + NADH + H+ (R01163, EC 1.1.1.23). Catalysed by histidinol dehydrogenase: hisD.

[Reaction sequence 2]
1) L-Glutamate + L-Cysteine => gamma-L-Glutamyl-L-cysteine. ATP + L-Glutamate + L-Cysteine <=> ADP + Orthophosphate + gamma-L-Glutamyl-L-cysteine (R00894, EC 6.3.2.2). Catalysed by glutamate---cysteine ligase: gshA (MT7199_3769).
2) New starting compound: L-Histidine => Hercynine. L-Histidine + 3 S-Adenosyl-L-methionine + H+ <=> Hercynine + 3 S-Adenosyl-L-homocysteine (R01169, EC 2.1.1.44). Catalysed by L-histidine Nalpha-methyltransferase: MT7199_3766.
3) gamma-L-Glutamyl-L-cysteine + Hercynine => gamma-L-Glutamyl-S-(hercyn-2-yl)-L-cysteine S-oxide. Hercynine + gamma-L-Glutamyl-L-cysteine + Oxygen <=> gamma-L-Glutamyl-S-(hercyn-2-yl)-L-cysteine S-oxide + H2O (R11013, EC 1.14.99.50). Catalysed by gamma-glutamyl hercynylcysteine S-oxide synthase: MT7199_3768.
4) gamma-L-Glutamyl-S-(hercyn-2-yl)-L-cysteine S-oxide => S-(Hercyn-2-yl)-L-cysteine S-oxide. gamma-L-Glutamyl-S-(hercyn-2-yl)-L-cysteine S-oxide + H2O <=> S-(Hercyn-2-yl)-L-cysteine S-oxide + L-Glutamate (R11021, EC 3.5.1.118). Catalysed by gamma-glutamyl hercynylcysteine S-oxide hydrolase: MT7199_3767.
5) S-(Hercyn-2-yl)-L-cysteine S-oxide => Ergothioneine. S-(Hercyn-2-yl)-L-cysteine S-oxide + Reduced acceptor <=> Ergothioneine + Pyruvate + Ammonia + Acceptor (R11023, EC 4.4.1.36). Catalysed by hercynylcysteine S-oxide lyase: MT7199_3765.

[Further reactions]
Imidazole-4-acetaldehyde => Imidazole-4-acetate. Imidazole-4-acetaldehyde + NAD+ + H2O <=> Imidazole-4-acetate + NADH + H+ (R04065, EC 1.2.1.3). Catalysed by aldehyde dehydrogenase (NAD+): MT7199_0149, MT7199_0227, MT7199_0789.
N-Methylhistamine => Methylimidazole acetaldehyde. N-Methylhistamine + H2O + Oxygen <=> Methylimidazole acetaldehyde + Ammonia + Hydrogen peroxide (R04674, EC 1.4.3.4). Catalysed by monoamine oxidase: MT7199_3209.

The pathway described above: Histidine metabolism - Mycobacterium tuberculosis 7199-99
KEGG pathway mtub00340
Class: Metabolism > Amino acid metabolism

[Modules complete in this genome]
Histidine biosynthesis, PRPP => histidine (M00026)
Ergothioneine biosynthesis, bacteria, histidine => ergothioneine (M01062)
